Carbon metabolism - Aquiluna sp. KACHI24
KEGG pathway aqk01200
Organism: Aquiluna sp. KACHI24 (Prokaryotes > Bacteria > Actinomycetota > Aquiluna)
Derived from the reference map by orthology, which does not show that the pathway is active here.
Only part of this genome's gene assignments is listed here.
Class: Pathway map

Glycolysis, core module involving three-carbon compounds (module M00002, complete in this genome)
1. Glycerone phosphate <=> D-Glyceraldehyde 3-phosphate. D-Glyceraldehyde 3-phosphate <=> Glycerone phosphate (R01015, EC 5.3.1.1). Catalysed by triosephosphate isomerase (TIM): tpiA (AKACHI_05960).
2. D-Glyceraldehyde 3-phosphate <=> 3-Phospho-D-glyceroyl phosphate. D-Glyceraldehyde 3-phosphate + Orthophosphate + NAD+ <=> 3-Phospho-D-glyceroyl phosphate + NADH + H+ (R01061, EC 1.2.1.12). Catalysed by glyceraldehyde 3-phosphate dehydrogenase (phosphorylating): gapA (AKACHI_05980).
3. 3-Phospho-D-glyceroyl phosphate <=> 3-Phospho-D-glycerate. ATP + 3-Phospho-D-glycerate <=> ADP + 3-Phospho-D-glyceroyl phosphate (R01512, EC 2.7.2.3). Catalysed by phosphoglycerate kinase: pgk (AKACHI_05970).
4. 3-Phospho-D-glycerate <=> 2-Phospho-D-glycerate. 2-Phospho-D-glycerate <=> 3-Phospho-D-glycerate (R01518, EC 5.4.2.11). Catalysed by 2,3-bisphosphoglycerate-dependent phosphoglycerate mutase: gpmA (AKACHI_10150).
5. 2-Phospho-D-glycerate <=> Phosphoenolpyruvate. 2-Phospho-D-glycerate <=> Phosphoenolpyruvate + H2O (R00658, EC 4.2.1.11). Catalysed by enolase 1/2/3: eno1 (AKACHI_09580).
6. Phosphoenolpyruvate => Pyruvate. Reaction R00200.

Citrate cycle, second carbon oxidation, 2-oxoglutarate => oxaloacetate (module M00011, complete in this genome)
1. 2-Oxoglutarate + Enzyme N6-(lipoyl)lysine => [Dihydrolipoyllysine-residue succinyltransferase] S-succinyldihydrolipoyllysine. 2-Oxoglutarate + Thiamin diphosphate <=> 3-Carboxy-1-hydroxypropyl-ThPP + CO2 (R00621, EC 1.2.4.2). Catalysed by multifunctional 2-oxoglutarate metabolism enzyme: kgd (AKACHI_09120). Then: 3-Carboxy-1-hydroxypropyl-ThPP + Enzyme N6-(lipoyl)lysine <=> [Dihydrolipoyllysine-residue succinyltransferase] S-succinyldihydrolipoyllysine + Thiamin diphosphate (R03316, EC 1.2.4.2). Catalysed by multifunctional 2-oxoglutarate metabolism enzyme: kgd. Alternatively: 2-Oxoglutarate + Enzyme N6-(lipoyl)lysine <=> [Dihydrolipoyllysine-residue succinyltransferase] S-succinyldihydrolipoyllysine + CO2 (R01700, EC 1.2.4.2). Catalysed by multifunctional 2-oxoglutarate metabolism enzyme: kgd.
2. [Dihydrolipoyllysine-residue succinyltransferase] S-succinyldihydrolipoyllysine => Succinyl-CoA + Enzyme N6-(dihydrolipoyl)lysine. Succinyl-CoA + Enzyme N6-(dihydrolipoyl)lysine <=> CoA + [Dihydrolipoyllysine-residue succinyltransferase] S-succinyldihydrolipoyllysine (R02570, EC 2.3.1.61). Catalysed by multifunctional 2-oxoglutarate metabolism enzyme: kgd.
3. Enzyme N6-(dihydrolipoyl)lysine => Enzyme N6-(lipoyl)lysine. Enzyme N6-(dihydrolipoyl)lysine + NAD+ <=> Enzyme N6-(lipoyl)lysine + NADH + H+ (R07618, EC 1.8.1.4). Catalysed by dihydrolipoyl dehydrogenase: pdhD (AKACHI_06950).
4. Succinyl-CoA <=> Succinate. ATP + Succinate + CoA <=> ADP + Orthophosphate + Succinyl-CoA (R00405, EC 6.2.1.5). Catalysed by succinyl-CoA synthetase beta subunit: sucC (AKACHI_02200).
5. Succinate <=> Fumarate. Quinone + Succinate <=> Hydroquinone + Fumarate (R02164, EC 1.3.5.1). Catalysed by succinate dehydrogenase flavoprotein subunit: sdhA (AKACHI_02510).
6. Fumarate <=> (S)-Malate. (S)-Malate <=> Fumarate + H2O (R01082, EC 4.2.1.2). Catalysed by fumarate hydratase, class II: fumC (AKACHI_09430).
7. (S)-Malate => Oxaloacetate. (S)-Malate + Quinone <=> Oxaloacetate + Hydroquinone (R00361, EC 1.1.5.4). Catalysed by malate dehydrogenase (quinone): mqo (AKACHI_06680).

Glycine cleavage system (module M00621, complete in this genome)
1. Glycine + Lipoylprotein <=> [Protein]-S8-aminomethyldihydrolipoyllysine + CO2 (R03425, EC 1.4.4.2). Catalysed by glycine cleavage system P protein (glycine dehydrogenase): gcvP (AKACHI_12620).
2. [Protein]-S8-aminomethyldihydrolipoyllysine + Tetrahydrofolate <=> Dihydrolipoylprotein + 5,10-Methylenetetrahydrofolate + Ammonia (R04125, EC 2.1.2.10). Catalysed by glycine cleavage system T protein (aminomethyltransferase): gcvT (AKACHI_12600).
3. Dihydrolipoylprotein => Lipoylprotein. Dihydrolipoylprotein + NAD+ <=> Lipoylprotein + NADH + H+ (R03815, EC 1.8.1.4). Catalysed by dihydrolipoyl dehydrogenase: pdhD.
4. From the substrate of step 2: Glycine + Tetrahydrofolate => Ammonia + 5,10-Methylenetetrahydrofolate. Glycine + Tetrahydrofolate + NAD+ <=> 5,10-Methylenetetrahydrofolate + Ammonia + CO2 + NADH + H+ (R01221, EC 1.4.1.27). Catalysed by glycine cleavage system P protein (glycine dehydrogenase): gcvP; dihydrolipoyl dehydrogenase: pdhD; glycine cleavage system T protein (aminomethyltransferase): gcvT; glycine cleavage system H protein: gcvH (AKACHI_12610).

Citrate cycle, first carbon oxidation, oxaloacetate => 2-oxoglutarate (module M00010, complete in this genome)
1. Oxaloacetate + Acetyl-CoA <=> Citrate. Citrate + CoA <=> Acetyl-CoA + H2O + Oxaloacetate (R00351, EC 2.3.3.1). Catalysed by citrate synthase: gltA (AKACHI_08680).
2. Citrate => Isocitrate. Reaction R01325 then R01900 or R01324.
3. Isocitrate => 2-Oxoglutarate. Isocitrate + NADP+ <=> Oxalosuccinate + NADPH + H+ (R01899, EC 1.1.1.42). Catalysed by isocitrate dehydrogenase: icdA (AKACHI_02290). Then: Oxalosuccinate <=> 2-Oxoglutarate + CO2 (R00268, EC 1.1.1.42). Catalysed by isocitrate dehydrogenase: icdA. Alternatively: Isocitrate + NADP+ <=> 2-Oxoglutarate + CO2 + NADPH + H+ (R00267, EC 1.1.1.42). Catalysed by isocitrate dehydrogenase: icdA.

Glycolysis (Embden-Meyerhof pathway), glucose => pyruvate (module M00001, partly present)
1. alpha-D-Glucose => alpha-D-Glucose 6-phosphate. ATP + alpha-D-Glucose <=> ADP + alpha-D-Glucose 6-phosphate (R01786, EC 2.7.1.2). Catalysed by glucokinase: AKACHI_05030. Alternatively: Polyphosphate + alpha-D-Glucose <=> Polyphosphate + alpha-D-Glucose 6-phosphate (R02189, EC 2.7.1.63). Catalysed by polyphosphate glucokinase: AKACHI_07060.
2. alpha-D-Glucose 6-phosphate <=> D-Fructose 6-phosphate (R13199, EC 5.3.1.9). Catalysed by glucose-6-phosphate isomerase: pgi (AKACHI_05900).
3. D-Fructose 6-phosphate => D-Fructose 1,6-bisphosphate. Reaction R00756 or R05805.
4. D-Fructose 1,6-bisphosphate <=> Glycerone phosphate + D-Glyceraldehyde 3-phosphate (R01068, EC 4.1.2.13). Catalysed by fructose-bisphosphate aldolase, class II: fba (AKACHI_09360).
5. Glycerone phosphate <=> D-Glyceraldehyde 3-phosphate. Reaction R01015 (tpiA), as in step 1 of module M00002.
6. D-Glyceraldehyde 3-phosphate <=> 3-Phospho-D-glyceroyl phosphate. Reaction R01061 (gapA), as in step 2 of module M00002.
7. 3-Phospho-D-glyceroyl phosphate <=> 3-Phospho-D-glycerate. Reaction R01512 (pgk), as in step 3 of module M00002.
8. 3-Phospho-D-glycerate <=> 2-Phospho-D-glycerate. Reaction R01518 (gpmA), as in step 4 of module M00002.
9. 2-Phospho-D-glycerate <=> Phosphoenolpyruvate. Reaction R00658 (eno1), as in step 5 of module M00002.
10. Phosphoenolpyruvate => Pyruvate. Reaction R00200.

Reductive pentose phosphate cycle (Calvin cycle) (module M00165, partly present)
1. CO2 + D-Ribulose 1,5-bisphosphate => 3-Phospho-D-glycerate. Reaction R00024.
2. 3-Phospho-D-glycerate <=> 3-Phospho-D-glyceroyl phosphate. Reaction R01512 (pgk), as in step 3 of module M00002.
3. 3-Phospho-D-glyceroyl phosphate <=> D-Glyceraldehyde 3-phosphate. Reaction R01061 (gapA), as in step 2 of module M00002.
4. D-Glyceraldehyde 3-phosphate <=> Glycerone phosphate. Reaction R01015 (tpiA), as in step 1 of module M00002.
5. D-Glyceraldehyde 3-phosphate + Glycerone phosphate <=> D-Fructose 1,6-bisphosphate. Reaction R01068 (fba), as in step 4 of module M00001.
6. D-Fructose 1,6-bisphosphate => D-Fructose 6-phosphate. Reaction R00762.
7. D-Fructose 6-phosphate + D-Glyceraldehyde 3-phosphate <=> D-Erythrose 4-phosphate + D-Xylulose 5-phosphate. Reaction R01067.
8. D-Erythrose 4-phosphate + Glycerone phosphate => Sedoheptulose 1,7-bisphosphate. Sedoheptulose 1,7-bisphosphate <=> Glycerone phosphate + D-Erythrose 4-phosphate (R01829, EC 4.1.2.13). Catalysed by fructose-bisphosphate aldolase, class II: fba.
9. From the product of step 7: D-Erythrose 4-phosphate + D-Fructose 6-phosphate <=> Sedoheptulose 7-phosphate + D-Glyceraldehyde 3-phosphate. Sedoheptulose 7-phosphate + D-Glyceraldehyde 3-phosphate <=> D-Erythrose 4-phosphate + D-Fructose 6-phosphate (R08575, EC 2.2.1.2). Catalysed by transaldolase: tal (AKACHI_05890).
10. From the product of step 8: Sedoheptulose 1,7-bisphosphate => Sedoheptulose 7-phosphate. Reaction R01845.
11. Sedoheptulose 7-phosphate + D-Glyceraldehyde 3-phosphate <=> D-Ribose 5-phosphate + D-Xylulose 5-phosphate. Reaction R01641.
12. D-Ribose 5-phosphate <=> D-Ribulose 5-phosphate. Reaction R01056.
13. From the product of step 11: D-Xylulose 5-phosphate <=> D-Ribulose 5-phosphate. D-Ribulose 5-phosphate <=> D-Xylulose 5-phosphate (R01529, EC 5.1.3.1). Catalysed by ribulose-phosphate 3-epimerase: AKACHI_06240.
14. D-Ribulose 5-phosphate => D-Ribulose 1,5-bisphosphate. Reaction R01523.

Pentose phosphate pathway (Pentose phosphate cycle) (module M00004, partly present)
1. beta-D-Glucose 6-phosphate => D-Glucono-1,5-lactone 6-phosphate. beta-D-Glucose 6-phosphate + NADP+ <=> D-Glucono-1,5-lactone 6-phosphate + NADPH + H+ (R02736, EC 1.1.1.363, 1.1.1.49). Catalysed by glucose-6-phosphate 1-dehydrogenase: zwf (AKACHI_05910). Alternatively: beta-D-Glucose 6-phosphate + NAD+ <=> D-Glucono-1,5-lactone 6-phosphate + NADH + H+ (R10907, EC 1.1.1.363). Catalysed by glucose-6-phosphate 1-dehydrogenase: zwf.
2. D-Glucono-1,5-lactone 6-phosphate => 6-Phospho-D-gluconate. D-Glucono-1,5-lactone 6-phosphate + H2O <=> 6-Phospho-D-gluconate (R02035, EC 3.1.1.31). Catalysed by 6-phosphogluconolactonase: AKACHI_05930.
3. 6-Phospho-D-gluconate => D-Ribulose 5-phosphate. Reaction R01528 or R10221.
4. D-Ribulose 5-phosphate <=> D-Xylulose 5-phosphate. Reaction R01529 (AKACHI_06240), as in step 13 of module M00165.
5. From the product of step 3: D-Ribulose 5-phosphate <=> D-Ribose 5-phosphate. Reaction R01056.
6. D-Ribose 5-phosphate + D-Xylulose 5-phosphate <=> Sedoheptulose 7-phosphate + D-Glyceraldehyde 3-phosphate. Reaction R01641.
7. Sedoheptulose 7-phosphate + D-Glyceraldehyde 3-phosphate <=> D-Erythrose 4-phosphate + D-Fructose 6-phosphate. Reaction R08575 (tal), as in step 9 of module M00165.
8. D-Erythrose 4-phosphate + D-Xylulose 5-phosphate <=> D-Fructose 6-phosphate + D-Glyceraldehyde 3-phosphate. Reaction R01067.
9. D-Fructose 6-phosphate <=> alpha-D-Glucose 6-phosphate. Reaction R13199 (pgi), as in step 2 of module M00001.
10. alpha-D-Glucose 6-phosphate <=> beta-D-Glucose 6-phosphate (R02739, EC 5.3.1.9). Catalysed by glucose-6-phosphate isomerase: pgi.

Serine biosynthesis, glycerate-3P => serine (module M00020, partly present)
1. 3-Phospho-D-glycerate => 3-Phosphonooxypyruvate. 3-Phospho-D-glycerate + NAD+ <=> 3-Phosphonooxypyruvate + NADH + H+ (R01513, EC 1.1.1.95). Catalysed by D-3-phosphoglycerate dehydrogenase / 2-oxoglutarate reductase: AKACHI_03230.
2. 3-Phosphonooxypyruvate => O-Phospho-L-serine. O-Phospho-L-serine + 2-Oxoglutarate <=> 3-Phosphonooxypyruvate + L-Glutamate (R04173, EC 2.6.1.52). Catalysed by phosphoserine aminotransferase: serC (AKACHI_09860).
3. O-Phospho-L-serine => L-Serine. Reaction R00582.

Further reactions
Glycine => L-Serine. 5,10-Methylenetetrahydrofolate + Glycine + H2O <=> Tetrahydrofolate + L-Serine (R00945, EC 2.1.2.1). Catalysed by glycine hydroxymethyltransferase: glyA1 (AKACHI_02320).
Acetate <=> Acetyl phosphate. ATP + Acetate <=> ADP + Acetyl phosphate (R00315, EC 2.7.2.1). Catalysed by acetate kinase: ackA (AKACHI_11380).
Acetate => Acetyl-CoA. ATP + Acetate + CoA <=> AMP + Diphosphate + Acetyl-CoA (R00235, EC 6.2.1.1). Catalysed by acetyl-CoA synthetase: acsA (AKACHI_10900).
10-Formyltetrahydrofolate => 5,10-Methenyltetrahydrofolate. 5,10-Methenyltetrahydrofolate + H2O <=> 10-Formyltetrahydrofolate + H+ (R01655, EC 3.5.4.9). Catalysed by methylenetetrahydrofolate dehydrogenase (NADP+) / methenyltetrahydrofolate cyclohydrolase: folD (AKACHI_02330).
5,10-Methenyltetrahydrofolate => 5,10-Methylenetetrahydrofolate. 5,10-Methylenetetrahydrofolate + NADP+ <=> 5,10-Methenyltetrahydrofolate + NADPH (R01220, EC 1.5.1.5). Catalysed by methylenetetrahydrofolate dehydrogenase (NADP+) / methenyltetrahydrofolate cyclohydrolase: folD.
3-Oxopropanoate => Acetyl-CoA. 3-Oxopropanoate + CoA + NAD+ <=> Acetyl-CoA + CO2 + NADH + H+ (R00705, EC 1.2.1.18, 1.2.1.27). Catalysed by malonate-semialdehyde dehydrogenase (acetylating) / methylmalonate-semialdehyde dehydrogenase: mmsA (AKACHI_10990).
3-Oxopropanoate => Acetyl-CoA. 3-Oxopropanoate + CoA + NADP+ <=> Acetyl-CoA + CO2 + NADPH + H+ (R00706, EC 1.2.1.18). Catalysed by malonate-semialdehyde dehydrogenase (acetylating) / methylmalonate-semialdehyde dehydrogenase: mmsA.
D-Ribose 5-phosphate <=> 5-Phospho-alpha-D-ribose 1-diphosphate. ATP + D-Ribose 5-phosphate <=> AMP + 5-Phospho-alpha-D-ribose 1-diphosphate (R01049, EC 2.7.6.1). Catalysed by ribose-phosphate pyrophosphokinase: prs (AKACHI_09650).
Pyruvate => Acetyl-CoA. Pyruvate + CoA + NAD+ <=> Acetyl-CoA + CO2 + NADH + H+ (R00209, EC 1.2.1.104). Catalysed by dihydrolipoyl dehydrogenase: pdhD.
2-Oxoglutarate => Succinyl-CoA. 2-Oxoglutarate + CoA + NAD+ <=> Succinyl-CoA + CO2 + NADH + H+ (R08549, EC 1.2.1.105). Catalysed by dihydrolipoyl dehydrogenase: pdhD; multifunctional 2-oxoglutarate metabolism enzyme: kgd.
alpha-D-Glucose 6-phosphate <=> beta-D-Fructose 6-phosphate (R02740, EC 5.3.1.9). Catalysed by glucose-6-phosphate isomerase: pgi.

Modules complete in this genome
Citrate cycle, first carbon oxidation, oxaloacetate => 2-oxoglutarate (M00010)
Citrate cycle, second carbon oxidation, 2-oxoglutarate => oxaloacetate (M00011)
Glycolysis, core module involving three-carbon compounds (M00002)
PRPP biosynthesis, ribose-5P => PRPP (M00005)
Pentose phosphate pathway, non-oxidative phase, fructose-6P => ribose-5P (M00007)
Glycine cleavage system (M00621)
Phosphate acetyltransferase-acetate kinase pathway, acetyl-CoA => acetate (M00579)
